One subsystem of blankName (saracardoso/Metabolic_Models), a genome-scale metabolic model of Homo sapiens: 32 reactions and 24 genes.

reaction | equation | compartment | EC | gene rule | PMID
MAR00815 | LacCer pool + UDP-N-acetyl-D-galactosamine -> GA2 + H+ + UDP | cytosol | 2.4.1.92 | B4GALNT1 | -
MAR00816 | GA2 + UDP-galactose -> GA1 + H+ + UDP | cytosol | 2.4.1.62 | B3GALT4 | -
MAR00817 | CMP-N-acetylneuraminate + GA1 -> CMP + GM1b + H+ | cytosol | 2.4.99.4 | ST3GAL1 or ST3GAL4 or ST3GAL2 | -
MAR00822 | CMP-N-acetylneuraminate + GM1b -> CMP + GD1c + H+ | cytosol | 2.4.99.- | ST8SIA5 | - Closed in the default model.
MAR00823 | CMP-N-acetylneuraminate + GM1b -> CMP + GD1a + H+ | cytosol | 2.4.99.-, 2.4.99.7 | ST6GALNAC5 or ST6GALNAC4 or ST6GALNAC6 or ST6GALNAC3 | -
MAR00838 | GD1a + H2O -> GM1 + N-acetylneuraminate | cytosol | 3.2.1.18 | NEU2 or NEU3 or NEU4 or NEU1 | -
MAR00830 | GM1 + H2O -> galactose + GM2 | cytosol | 3.2.1.23 | LCT and GLB1L and GLB1 and TMPPE | -
MAR00828 | GM2 + H2O -> GM3 + N-acetylgalactosamine | cytosol | 3.2.1.52 | HEXB or HEXD or HEXA | -
MAR00825 | GM3 + H2O -> LacCer pool + N-acetylneuraminate | cytosol | 3.2.1.18 | NEU2 or NEU3 or NEU4 or NEU1 | - Closed in the default model.
MAR00824 | CMP-N-acetylneuraminate + LacCer pool -> CMP + GM3 + H+ | cytosol | 2.4.99.9 | ST3GAL5 | - Closed in the default model.
MAR00827 | GM3 + UDP-N-acetyl-D-galactosamine -> GM2 + H+ + UDP | cytosol | 2.4.1.92 | B4GALNT1 | - Closed in the default model.
MAR00829 | GM2 + UDP-galactose -> GM1 + H+ + UDP | cytosol | 2.4.1.62 | B3GALT4 | -
MAR00837 | CMP-N-acetylneuraminate + GM1 -> CMP + GD1a + H+ | cytosol | 2.4.99.4 | ST3GAL1 or ST3GAL4 or ST3GAL2 | -
MAR00839 | CMP-N-acetylneuraminate + GD1a -> CMP + GT1a + H+ | cytosol | 2.4.99.- | ST8SIA5 | - Closed in the default model.
MAR00854 | CMP-N-acetylneuraminate + GT1a -> CMP + GQ1b + H+ | cytosol | 2.4.99.8 | ST8SIA1 | -
MAR00847 | GQ1b + H2O -> GT1b + N-acetylneuraminate | cytosol | 3.2.1.18 | NEU2 or NEU3 or NEU4 or NEU1 | -
MAR00845 | GT1b + H2O -> GD1b + N-acetylneuraminate | cytosol | 3.2.1.18 | NEU2 or NEU3 or NEU4 or NEU1 | -
MAR00844 | CMP-N-acetylneuraminate + GD1b -> CMP + GT1b + H+ | cytosol | 2.4.99.4 | ST3GAL1 or ST3GAL4 or ST3GAL2 | -
MAR00846 | CMP-N-acetylneuraminate + GT1b -> CMP + GQ1b + H+ | cytosol | 2.4.99.- | ST8SIA5 | - Closed in the default model.
MAR00848 | CMP-N-acetylneuraminate + GT1b -> CMP + GQ1balpha + H+ | cytosol | 2.4.99.- | ST6GALNAC6 | -
MAR00853 | CMP-N-acetylneuraminate + GD1a -> CMP + GT1b + H+ | cytosol | 2.4.99.8 | ST8SIA1 | -
MAR00852 | CMP-N-acetylneuraminate + GM1 -> CMP + GD1b + H+ | cytosol | 2.4.99.8 | ST8SIA1 | -
MAR00850 | GM2 + H2O -> GA2 + N-acetylneuraminate | cytosol | 3.2.1.18 | NEU2 or NEU3 or NEU4 or NEU1 | - Closed in the default model.
MAR00821 | GA2 + H2O -> LacCer pool + N-acetylgalactosamine | cytosol | 3.2.1.52 | HEXB or HEXD or HEXA | -
MAR00849 | CMP-N-acetylneuraminate + GA2 -> CMP + GM2 + H+ | cytosol | 2.4.99.9 | ST6GALNAC2 or ST3GAL5 | -
MAR00851 | CMP-N-acetylneuraminate + GM2 -> CMP + GD2 + H+ | cytosol | 2.4.99.8 | ST8SIA1 | -
MAR00843 | GD2 + UDP-galactose -> GD1b + H+ + UDP | cytosol | 2.4.1.62 | B3GALT4 | -
MAR00841 | CMP-N-acetylneuraminate + GM3 -> CMP + GD3 + H+ | cytosol | 2.4.99.8 | ST8SIA1 | -
MAR00842 | GD3 + UDP-N-acetyl-D-galactosamine -> GD2 + H+ + UDP | cytosol | 2.4.1.92 | B4GALNT1 | -
MAR00855 | CMP-N-acetylneuraminate + GD3 -> CMP + GT3 + H+ | cytosol | 2.4.99.8, 2.4.99.- | ST8SIA5 or ST8SIA1 | - Closed in the default model.
MAR00819 | GA1 + H2O -> GA2 + galactose | cytosol | 3.2.1.23 | LCT and GLB1L and GLB1 and TMPPE | -
MAR00820 | CMP-N-acetylneuraminate + GA1 -> CMP + GM1 + H+ | cytosol | 2.4.99.9 | ST3GAL5 | -

Subsystem: Glycosphingolipid biosynthesis-ganglio series